Path2Models BMID000000141125: beta-Alanine metabolism
Organism: Haliscomenobacter hydrossis (strain ATCC 27775 / DSM 1100 / LMG 10767 / O)
12 reactions and 14 genes.
The model assigns no subsystems; reactions are grouped by the KEGG pathway of their KEGG reaction, so a group may be only a fragment of its pathway. Arrows are two-way because the pipeline did not curate directions.

1. 4-aminobutanal:NAD+ 1-oxidoreductase (MNXR337_i), EC 1.2.1.-, 1.2.1.19, 1.2.1.3
   H2O + 4-ammoniobutanal + NAD(+) ⇌ 2 H(+) + NADH(2-) + 4-aminobutanoate  (intracellular)
   Genes: Halhy_3783 or Halhy_4468

2. 3-Oxopropanoate:NAD+ oxidoreductase (decarboxylating, CoA-acetylating) (MNXR3607_i), EC 1.2.1.-, 1.2.1.18, 1.2.1.27
   CoA + 3-oxopropanoate + NAD(+) ⇌ NADH(2-) + CO(2) + acetyl-CoA(4-)  (intracellular)
   Genes: Halhy_5182

3. 3-Oxopropanoate:NADP+ oxidoreductase (decarboxylating, CoA-acetylating) (MNXR5704_i), EC 1.2.1.-, 1.2.1.18
   CO(2) + acetyl-CoA(4-) + NADPH ⇌ CoA + 3-oxopropanoate + NADP(+)  (intracellular)
   Genes: Halhy_5182

4. beta-alanine:2-oxoglutarate aminotransferase (MNXR32735_i), EC 2.6.1.19, 2.6.1.55
   3-oxopropanoate + L-glutamate ⇌ beta-alanine zwitterion + 2-oxoglutarate  (intracellular)
   Genes: Halhy_0152 or Halhy_1590 or Halhy_1593 or Halhy_3357

5. (R)-Pantoate:beta-alanine ligase (AMP-forming) (MNXR4088_i), EC 6.3.2.1
   H(+) + diphosphate(3-) + AMP + (R)-pantothenate ⇌ beta-alanine zwitterion + ATP + (R)-pantoate  (intracellular)
   Genes: Halhy_2634 or MetaCyc_GI21_2656_MONOMER

6. L-aspartate 1-carboxy-lyase (beta-alanine-forming) (MNXR855_i), EC 4.1.1.11, 4.1.1.15
   H(+) + L-aspartate(1-) ⇌ CO(2) + beta-alanine zwitterion  (intracellular)
   Genes: Halhy_3377 or MetaCyc_GI21_3408_MONOMER

7. 3-aminopropanal:NAD+ oxidoreductase (MNXR938_i), EC 1.2.1.-, 1.2.1.19, 1.2.1.3, 1.2.1.5, 1.2.1.8
   H2O + 3-ammoniopropanal + NAD(+) ⇌ 2 H(+) + NADH(2-) + beta-alanine zwitterion  (intracellular)
   Genes: Halhy_3783 or Halhy_4468

8. L-Alanine:3-oxopropanoate aminotransferase (MNXR738_i), EC 2.6.1.18
   3-oxopropanoate + L-alanine zwitterion ⇌ beta-alanine zwitterion + pyruvate  (intracellular)
   Genes: Halhy_0152 or Halhy_1590 or Halhy_1593 or Halhy_3357

9. N-Carbamoyl-beta-alanine amidohydrolase (MNXR5290_i), EC 3.5.1.6
   2 H(+) + H2O + N-carbamoyl-beta-alaninate ⇌ CO(2) + beta-alanine zwitterion + NH4(+)  (intracellular)
   Genes: MetaCyc_GI21_248_MONOMER

10. 5,6-Dihydrouracil:NADP+ oxidoreductase (MNXR1810_i), EC 1.3.1.1, 1.3.1.2
   H(+) + uracil + NADPH ⇌ NADP(+) + 5,6-dihydrouracil  (intracellular)

11. 5,6-Dihydrouracil amidohydrolase (MNXR1580_i), EC 3.5.2.2
   H2O + 5,6-dihydrouracil ⇌ H(+) + N-carbamoyl-beta-alaninate  (intracellular)
   Genes: MetaCyc_GI21_5351_MONOMER

12. 3-Hydroxypropionyl-CoA hydro-lyase (MNXR4458_i), EC 4.2.1.116, 4.2.1.17
   H2O + acryloyl-CoA(4-) ⇌ 3-hydroxypropanoyl-CoA(4-)  (intracellular)
   Genes: Halhy_1360

Genes: Halhy_3783, Halhy_4468, Halhy_1360, Halhy_5182, Halhy_0152, Halhy_1590, Halhy_1593, Halhy_3357, Halhy_2634, MetaCyc_GI21_2656_MONOMER, Halhy_3377, MetaCyc_GI21_3408_MONOMER, MetaCyc_GI21_248_MONOMER, MetaCyc_GI21_5351_MONOMER